One subsystem of model (chan-csu/OptForce_Bdoh), a genome-scale metabolic model of an organism or community that the file does not name: 10 reactions and 9 genes.
The model file names no subsystems; reactions are grouped by the subsystem or pathway that their identifiers have in BiGG, VMH, KEGG or MetaCyc, so a group may be only a fragment of its pathway.

1. D-AlanineD-Alanine ligase (ADP-forming)
   ATP + 2 D-Alanine -> H+ + Phosphate + ADP + Ala-Ala
   Genes: CLAU_1100

2. UDP-N-acetylmuramoyl-L-alanyl-D-glutamyl-meso-2,6-
   ATP + Ala-Ala + UDP-N-acetylmuramoyl-L-alanyl-D-gamma-glutamyl-meso-2-6-diaminopimelate -> H+ + Phosphate + ADP + UDP-N-acetylmuramoyl-L-Ala-D-gamma-Glu-6-carboxy-L-Lys-(D-Ala)2
   Genes: CLAU_3066

3. UDPMurAc(oyl-L-Ala-D-gamma-Glu-L-Lys-D-Ala-D-Ala):undecaprenyl-
   UDP-N-acetylmuramoyl-L-Ala-D-gamma-Glu-6-carboxy-L-Lys-(D-Ala)2 + (2Z,6Z,10Z,14Z,18Z,22Z,26Z,30Z,34E,38E)-3,7,11,15,19,23,27,31,35,39,43-undecamethyltetratetraconta-2,6,10,14,18,22,26,30,34,38,42-undecaen-1-yl phosphate -> Undecaprenyl-diphospho-N-acetylmuramoyl-L-alanyl-D-glutamyl-meso-2-6-diaminopimeloyl-D-alanyl-D-alanine + UMP
   Genes: CLAU_3067

4. UDP-N-acetyl-D-glucosamine:N-acetylmuramoyl-L-alanyl-D-glutamyl-meso-2,6-diaminopimelyl-D-alanyl-D-alanine-diphosphoundecaprenol 4-beta-N-acetylglucosaminlytransferase
   UDP-N-acetylglucosamine + Undecaprenyl-diphospho-N-acetylmuramoyl-L-alanyl-D-glutamyl-meso-2-6-diaminopimeloyl-D-alanyl-D-alanine <-> H+ + UDP + GlcNAc-(1->4)-MurNAc-pentapeptide-diphosphoundecaprenol
   Genes: CLAU_2946

5. L-Glutamate racemase
   L-Glutamate <-> D-Glutamate
   Genes: CLAU_1975

6. UDP-N-acetylmuramoyl-L-alanine:D-glutamate ligase(ADP-forming)
   ATP + D-Glutamate + UDP-N-acetylmuramoyl-L-alanine -> H+ + Phosphate + ADP + UDP-N-acetylmuramoyl-L-alanyl-D-glutamate
   Genes: CLAU_1932

7. UDP-N-acetylmuramoyl-L-alanyl-D-glutamate:meso-2,6-
   ATP + meso-2,6-Diaminopimelate + UDP-N-acetylmuramoyl-L-alanyl-D-glutamate -> H+ + Phosphate + ADP + UDP-N-acetylmuramoyl-L-alanyl-D-gamma-glutamyl-meso-2-6-diaminopimelate
   Genes: CLAU_3065

8. Phosphoenolpyruvate:UDP-N-acetyl-D-glucosamine
   UDP-N-acetylglucosamine + Phosphoenolpyruvate <-> Phosphate + UDP-N-acetylglucosamine enolpyruvate

9. UDP-N-acetylmuramate:NADP+ oxidoreductase
   H+ + NADPH + UDP-N-acetylglucosamine enolpyruvate -> NADP + UDP-MurNAc
   Genes: CLAU_2371

10. UDP-N-acetylmuramate:L-alanine ligase (ADP-forming)
   ATP + L-Alanine + UDP-MurNAc -> H+ + Phosphate + ADP + UDP-N-acetylmuramoyl-L-alanine
   Genes: CLAU_1962

Subsystem: peptidoglycan biosynthesis I (meso-diaminopimelate containing)